A KEGG organism pathway
Organism: Rickettsia prowazekii RpGvF24 (Prokaryotes > Bacteria > Alphaproteobacteria > Rickettsia)
Genes are placed on KEGG's reference pathway by orthology. The organism may not use every step.

## Reaction sequence 1 (genes listed for only part of it)
(1) Tetrahydrofolate <=> 5,10-Methylenetetrahydrofolate. 5,10-Methylenetetrahydrofolate + Glycine + H2O <=> Tetrahydrofolate + L-Serine (R00945, EC 2.1.2.1). Catalysed by glycine hydroxymethyltransferase: glyA (MA7_03590).
(2) 5,10-Methylenetetrahydrofolate <=> 5,10-Methenyltetrahydrofolate. 5,10-Methylenetetrahydrofolate + NADP+ <=> 5,10-Methenyltetrahydrofolate + NADPH (R01220, EC 1.5.1.5). Catalysed by methylenetetrahydrofolate dehydrogenase (NADP+) / methenyltetrahydrofolate cyclohydrolase: MA7_02475.
(3) 5,10-Methenyltetrahydrofolate <=> 10-Formyltetrahydrofolate. 5,10-Methenyltetrahydrofolate + H2O <=> 10-Formyltetrahydrofolate + H+ (R01655, EC 3.5.4.9). Catalysed by methylenetetrahydrofolate dehydrogenase (NADP+) / methenyltetrahydrofolate cyclohydrolase: MA7_02475.
(4) 10-Formyltetrahydrofolate <=> Tetrahydrofolate. Reaction R00943. No gene is listed for this step.

## Further reactions
- L-Methionine => S-Adenosyl-L-methionine. Orthophosphate + Diphosphate + S-Adenosyl-L-methionine <=> ATP + L-Methionine + H2O (R00177, EC 2.5.1.6). Catalysed by S-adenosylmethionine synthetase: MA7_03760.
- 5,10-Methylenetetrahydrofolate <=> Tetrahydrofolate. 5,10-Methylenetetrahydrofolate + dUMP + NADPH + H+ <=> Tetrahydrofolate + dTMP + NADP+ (R06613, EC 2.1.1.148). Catalysed by thymidylate synthase (FAD): thyX (MA7_01460).
- Folinic acid => 5,10-Methenyltetrahydrofolate. ATP + Folinic acid + H+ <=> ADP + Orthophosphate + 5,10-Methenyltetrahydrofolate (R02301, EC 6.3.3.2). Catalysed by 5-formyltetrahydrofolate cyclo-ligase: MA7_02235.

## Other genes on the map
- MA7_02230: dihydrolipoamide dehydrogenase [K00382; EC 1.8.1.4]
- MA7_03895: dihydrolipoamide dehydrogenase [K00382; EC 1.8.1.4]

The pathway described above: One carbon pool by folate - Rickettsia prowazekii RpGvF24
KEGG pathway rpv00670
Class: Metabolism > Metabolism of cofactors and vitamins
